A KEGG organism pathway
Organism: Neisseria lactamica (Prokaryotes > Bacteria > Betaproteobacteria > Neisseria) (part 2 of 5)
Derived from the reference map by orthology, which does not show that the pathway is active here.

Reaction sequence 10:
1) Malonyl-[acyl-carrier protein] <=> Malonyl-[acp] methyl ester. S-Adenosyl-L-methionine + Malonyl-[acyl-carrier protein] <=> S-Adenosyl-L-homocysteine + Malonyl-[acp] methyl ester (R09543, EC 2.1.1.197). Catalysed by malonyl-CoA O-methyltransferase: NLA_19930.
2) Malonyl-[acp] methyl ester <=> 3-Ketoglutaryl-[acp] methyl ester. Malonyl-[acp] methyl ester + Malonyl-[acyl-carrier protein] <=> 3-Ketoglutaryl-[acp] methyl ester + CO2 + Acyl-carrier protein (R10115, EC 2.3.1.179, 2.3.1.41). Catalysed by 3-oxoacyl-[acyl-carrier-protein] synthase I: fabF2; 3-oxoacyl-[acyl-carrier-protein] synthase II: fabF, fabF2.
3) 3-Ketoglutaryl-[acp] methyl ester <=> 3-Hydroxyglutaryl-[acp] methyl ester. 3-Ketoglutaryl-[acp] methyl ester + NADPH + H+ <=> 3-Hydroxyglutaryl-[acp] methyl ester + NADP+ (R10116, EC 1.1.1.100). Catalysed by 3-oxoacyl-[acyl-carrier protein] reductase: fabG, fabG-1.
4) 3-Hydroxyglutaryl-[acp] methyl ester <=> Enoylglutaryl-[acp] methyl ester. 3-Hydroxyglutaryl-[acp] methyl ester <=> Enoylglutaryl-[acp] methyl ester + H2O (R10117, EC 4.2.1.59). Catalysed by 3-hydroxyacyl-[acyl-carrier-protein] dehydratase: fabZ.
5) Enoylglutaryl-[acp] methyl ester <=> Glutaryl-[acp] methyl ester. Enoylglutaryl-[acp] methyl ester + NADPH + H+ <=> Glutaryl-[acp] methyl ester + NADP+ (R10118, EC 1.3.1.10). Catalysed by enoyl-[acyl-carrier protein] reductase I: fabI.
6) Glutaryl-[acp] methyl ester <=> 3-Ketopimeloyl-[acp] methyl ester. Glutaryl-[acp] methyl ester + Malonyl-[acyl-carrier protein] <=> 3-Ketopimeloyl-[acp] methyl ester + CO2 + Acyl-carrier protein (R10119, EC 2.3.1.179, 2.3.1.41). Catalysed by 3-oxoacyl-[acyl-carrier-protein] synthase I: fabF2; 3-oxoacyl-[acyl-carrier-protein] synthase II: fabF, fabF2.
7) 3-Ketopimeloyl-[acp] methyl ester <=> 3-Hydroxypimeloyl-[acp] methyl ester. 3-Ketopimeloyl-[acp] methyl ester + NADPH + H+ <=> 3-Hydroxypimeloyl-[acp] methyl ester + NADP+ (R10120, EC 1.1.1.100). Catalysed by 3-oxoacyl-[acyl-carrier protein] reductase: fabG, fabG-1.
8) 3-Hydroxypimeloyl-[acp] methyl ester <=> Enoylpimeloyl-[acp] methyl ester. 3-Hydroxypimeloyl-[acp] methyl ester <=> Enoylpimeloyl-[acp] methyl ester + H2O (R10121, EC 4.2.1.59). Catalysed by 3-hydroxyacyl-[acyl-carrier-protein] dehydratase: fabZ.
9) Enoylpimeloyl-[acp] methyl ester <=> Pimeloyl-[acyl-carrier protein] methyl ester. Enoylpimeloyl-[acp] methyl ester + NADPH + H+ <=> Pimeloyl-[acyl-carrier protein] methyl ester + NADP+ (R10122, EC 1.3.1.10). Catalysed by enoyl-[acyl-carrier protein] reductase I: fabI.
10) Pimeloyl-[acyl-carrier protein] methyl ester <=> Pimeloyl-[acyl-carrier protein]. Pimeloyl-[acyl-carrier protein] methyl ester + H2O <=> Pimeloyl-[acyl-carrier protein] + Methanol (R09725, EC 3.1.1.85). Catalysed by pimeloyl-[acyl-carrier protein] methyl ester esterase: NLA_19940.

Reaction sequence 11:
1) ADP <=> dADP. dADP + Thioredoxin disulfide + H2O <=> Thioredoxin + ADP (R02017, EC 1.17.4.1). Catalysed by ribonucleoside-diphosphate reductase alpha chain: nrdA (NLA_11270); ribonucleoside-diphosphate reductase beta chain: nrdB (NLA_11250).
2) dADP <=> dATP. ATP + dADP <=> ADP + dATP (R01137, EC 2.7.4.6). Catalysed by nucleoside-diphosphate kinase: ndk (NLA_11420).
3) New starting compound: GDP <=> dGDP. dGDP + Thioredoxin disulfide + H2O <=> GDP + Thioredoxin (R02019, EC 1.17.4.1). Catalysed by ribonucleoside-diphosphate reductase alpha chain: nrdA; ribonucleoside-diphosphate reductase beta chain: nrdB.
4) dGDP <=> dGTP. ATP + dGDP <=> ADP + dGTP (R01857, EC 2.7.4.6). Catalysed by nucleoside-diphosphate kinase: ndk.
5) New starting compound: CDP <=> dCDP. dCDP + Thioredoxin disulfide + H2O <=> Thioredoxin + CDP (R02024, EC 1.17.4.1). Catalysed by ribonucleoside-diphosphate reductase alpha chain: nrdA; ribonucleoside-diphosphate reductase beta chain: nrdB.
6) dCDP <=> dCTP. ATP + dCDP <=> ADP + dCTP (R02326, EC 2.7.4.6). Catalysed by nucleoside-diphosphate kinase: ndk.
7) New starting compound: UDP <=> dUDP. dUDP + Thioredoxin disulfide + H2O <=> Thioredoxin + UDP (R02018, EC 1.17.4.1). Catalysed by ribonucleoside-diphosphate reductase alpha chain: nrdA; ribonucleoside-diphosphate reductase beta chain: nrdB.
8) dUDP <=> dUTP. ATP + dUDP <=> ADP + dUTP (R02331, EC 2.7.4.6). Catalysed by nucleoside-diphosphate kinase: ndk.

Reaction sequence 12:
1) L-Glutamyl-tRNA(Glu) <=> (S)-4-Amino-5-oxopentanoate. Reaction R04109 (hemA), as in step 2 of reaction sequence 9.
2) (S)-4-Amino-5-oxopentanoate <=> 5-Aminolevulinate. Reaction R02272 (hemL), as in step 3 of reaction sequence 9.
3) 5-Aminolevulinate <=> Porphobilinogen. Reaction R00036 (hemB), as in step 4 of reaction sequence 9.
4) Porphobilinogen <=> Hydroxymethylbilane. Reaction R00084 (hemC), as in step 5 of reaction sequence 9.
5) Hydroxymethylbilane <=> Uroporphyrinogen III. Reaction R03165 (NLA_14530), as in step 6 of reaction sequence 9.
6) Uroporphyrinogen III <=> Precorrin 2. 2 S-Adenosyl-L-methionine + Uroporphyrinogen III <=> 2 S-Adenosyl-L-homocysteine + Precorrin 2 (R03194, EC 2.1.1.107). Catalysed by uroporphyrin-III C-methyltransferase / precorrin-2 dehydrogenase / sirohydrochlorin ferrochelatase: cysG (NLA_9930); uroporphyrin-III C-methyltransferase: NLA_14520.
7) Precorrin 2 <=> Sirohydrochlorin. Precorrin 2 + NAD+ <=> Sirohydrochlorin + NADH + H+ (R03947, EC 1.3.1.76). Catalysed by uroporphyrin-III C-methyltransferase / precorrin-2 dehydrogenase / sirohydrochlorin ferrochelatase: cysG.
8) Sirohydrochlorin <=> Siroheme. Siroheme + 2 H+ <=> Fe2+ + Sirohydrochlorin (R02864, EC 4.99.1.4). Catalysed by uroporphyrin-III C-methyltransferase / precorrin-2 dehydrogenase / sirohydrochlorin ferrochelatase: cysG.

Reaction sequence 13:
1) GTP <=> Formamidopyrimidine nucleoside triphosphate. Reaction R00428 (NLA_14260), as in step 1 of reaction sequence 2.
2) Formamidopyrimidine nucleoside triphosphate <=> 2,5-Diaminopyrimidine nucleoside triphosphate. Reaction R05046 (NLA_14260), as in step 2 of reaction sequence 2.
3) 2,5-Diaminopyrimidine nucleoside triphosphate <=> 2,5-Diamino-6-(5'-triphosphoryl-3',4'-trihydroxy-2'-oxopentyl)-amino-4-oxopyrimidine. Reaction R05048 (NLA_14260), as in step 3 of reaction sequence 2.
4) 2,5-Diamino-6-(5'-triphosphoryl-3',4'-trihydroxy-2'-oxopentyl)-amino-4-oxopyrimidine <=> 7,8-Dihydroneopterin 3'-triphosphate. Reaction R04639 (NLA_14260), as in step 4 of reaction sequence 2.
5) 7,8-Dihydroneopterin 3'-triphosphate <=> 6-Carboxy-5,6,7,8-tetrahydropterin. 7,8-Dihydroneopterin 3'-triphosphate + H2O <=> 6-Carboxy-5,6,7,8-tetrahydropterin + Acetaldehyde + Triphosphate (R09959, EC 4.1.2.50). Catalysed by 6-pyruvoyltetrahydropterin/6-carboxytetrahydropterin synthase: NLA_17130.
6) 6-Carboxy-5,6,7,8-tetrahydropterin <=> 7-Carboxy-7-carbaguanine. 6-Carboxy-5,6,7,8-tetrahydropterin <=> 7-Carboxy-7-carbaguanine + Ammonia (R10002, EC 4.3.99.3). Catalysed by 7-carboxy-7-deazaguanine synthase: NLA_17110.
7) 7-Carboxy-7-carbaguanine <=> 7-Cyano-7-carbaguanine. 2 ATP + Ammonia + 7-Carboxy-7-carbaguanine <=> 2 AMP + 2 Diphosphate + 7-Cyano-7-carbaguanine (R09978, EC 6.3.4.20). Catalysed by 7-cyano-7-deazaguanine synthase: queC (NLA_17150).
8) 7-Cyano-7-carbaguanine <=> 7-Aminomethyl-7-carbaguanine. 7-Aminomethyl-7-carbaguanine + 2 NADP+ <=> 7-Cyano-7-carbaguanine + 2 NADPH + 2 H+ (R07605, EC 1.7.1.13). Catalysed by 7-cyano-7-deazaguanine reductase: queF (NLA_3750).

Reaction sequence 14:
1) Phosphoenolpyruvate + D-Erythrose 4-phosphate <=> 2-Dehydro-3-deoxy-D-arabino-heptonate 7-phosphate. Phosphoenolpyruvate + D-Erythrose 4-phosphate + H2O <=> 2-Dehydro-3-deoxy-D-arabino-heptonate 7-phosphate + Orthophosphate (R01826, EC 2.5.1.54). Catalysed by 3-deoxy-7-phosphoheptulonate synthase: aroG (NLA_3650).
2) 2-Dehydro-3-deoxy-D-arabino-heptonate 7-phosphate <=> 3-Dehydroquinate. 2-Dehydro-3-deoxy-D-arabino-heptonate 7-phosphate <=> 3-Dehydroquinate + Orthophosphate (R03083, EC 4.2.3.4). Catalysed by 3-dehydroquinate synthase: aroB (NLA_17500).
3) 3-Dehydroquinate <=> 3-Dehydroshikimate. 3-Dehydroquinate <=> 3-Dehydroshikimate + H2O (R03084, EC 4.2.1.10). Catalysed by 3-dehydroquinate dehydratase I: aroD (NLA_12620).
4) 3-Dehydroshikimate <=> Shikimate. Shikimate + NADP+ <=> 3-Dehydroshikimate + NADPH + H+ (R02413, EC 1.1.1.25). Catalysed by shikimate dehydrogenase: aroE (NLA_4190).
5) Shikimate <=> Shikimate 3-phosphate. ATP + Shikimate <=> ADP + Shikimate 3-phosphate (R02412, EC 2.7.1.71). Catalysed by shikimate kinase: aroK (NLA_17490).
6) Shikimate 3-phosphate <=> 5-O-(1-Carboxyvinyl)-3-phosphoshikimate. Phosphoenolpyruvate + Shikimate 3-phosphate <=> Orthophosphate + 5-O-(1-Carboxyvinyl)-3-phosphoshikimate (R03460, EC 2.5.1.19). Catalysed by 3-phosphoshikimate 1-carboxyvinyltransferase: aroA (NLA_12440).
7) 5-O-(1-Carboxyvinyl)-3-phosphoshikimate <=> Chorismate. 5-O-(1-Carboxyvinyl)-3-phosphoshikimate <=> Chorismate + Orthophosphate (R01714, EC 4.2.3.5). Catalysed by chorismate synthase: aroC (NLA_6020).

Reaction sequence 15:
1) D-Fructose 6-phosphate <=> D-Glucosamine 6-phosphate. L-Glutamine + D-Fructose 6-phosphate <=> L-Glutamate + D-Glucosamine 6-phosphate (R00768, EC 2.6.1.16). Catalysed by glutamine---fructose-6-phosphate transaminase (isomerizing): glmS (NLA_0050).
2) D-Glucosamine 6-phosphate <=> alpha-D-Glucosamine 1-phosphate. alpha-D-Glucosamine 1-phosphate <=> D-Glucosamine 6-phosphate (R02060, EC 5.4.2.10). Catalysed by phosphoglucosamine mutase: NLA_5910.
3) alpha-D-Glucosamine 1-phosphate <=> N-Acetyl-alpha-D-glucosamine 1-phosphate. Acetyl-CoA + alpha-D-Glucosamine 1-phosphate <=> CoA + N-Acetyl-alpha-D-glucosamine 1-phosphate (R05332, EC 2.3.1.157). Catalysed by bifunctional UDP-N-acetylglucosamine pyrophosphorylase / glucosamine-1-phosphate N-acetyltransferase: glmU (NLA_0120).
4) N-Acetyl-alpha-D-glucosamine 1-phosphate <=> UDP-N-acetyl-alpha-D-glucosamine. UTP + N-Acetyl-alpha-D-glucosamine 1-phosphate <=> Diphosphate + UDP-N-acetyl-alpha-D-glucosamine (R00416, EC 2.7.7.23). Catalysed by bifunctional UDP-N-acetylglucosamine pyrophosphorylase / glucosamine-1-phosphate N-acetyltransferase: glmU.
5) UDP-N-acetyl-alpha-D-glucosamine <=> UDP-N-acetyl-3-(1-carboxyvinyl)-D-glucosamine. Phosphoenolpyruvate + UDP-N-acetyl-alpha-D-glucosamine <=> UDP-N-acetyl-3-(1-carboxyvinyl)-D-glucosamine + Orthophosphate (R00660, EC 2.5.1.7). Catalysed by UDP-N-acetylglucosamine 1-carboxyvinyltransferase: murA (NLA_20630).
6) UDP-N-acetyl-3-(1-carboxyvinyl)-D-glucosamine <=> UDP-N-acetylmuramate. UDP-N-acetylmuramate + NAD+ <=> UDP-N-acetyl-3-(1-carboxyvinyl)-D-glucosamine + NADH + H+ (R03191, EC 1.3.1.98). Catalysed by UDP-N-acetylmuramate dehydrogenase: murB (NLA_14190). Alternatively: UDP-N-acetylmuramate + NADP+ <=> UDP-N-acetyl-3-(1-carboxyvinyl)-D-glucosamine + NADPH + H+ (R03192, EC 1.3.1.98). Catalysed by UDP-N-acetylmuramate dehydrogenase: murB.

Reaction sequence 16:
1) Chorismate <=> Anthranilate. Chorismate + Ammonia <=> Anthranilate + Pyruvate + H2O (R00985, EC 4.1.3.27). Catalysed by anthranilate synthase component I: trpE (NLA_9380); anthranilate synthase component II: trpG (NLA_12940). Alternatively: Chorismate + L-Glutamine <=> Anthranilate + Pyruvate + L-Glutamate (R00986, EC 4.1.3.27). Catalysed by anthranilate synthase component I: trpE; anthranilate synthase component II: trpG.
2) Anthranilate <=> N-(5-Phospho-D-ribosyl)anthranilate. N-(5-Phospho-D-ribosyl)anthranilate + Diphosphate <=> Anthranilate + 5-Phospho-alpha-D-ribose 1-diphosphate (R01073, EC 2.4.2.18). Catalysed by anthranilate phosphoribosyltransferase: trpD (NLA_12930).
3) N-(5-Phospho-D-ribosyl)anthranilate <=> 1-(2-Carboxyphenylamino)-1-deoxy-D-ribulose 5-phosphate (R03509, EC 5.3.1.24). Catalysed by phosphoribosylanthranilate isomerase: trpF (NLA_15480).
4) 1-(2-Carboxyphenylamino)-1-deoxy-D-ribulose 5-phosphate <=> Indoleglycerol phosphate. 1-(2-Carboxyphenylamino)-1-deoxy-D-ribulose 5-phosphate <=> Indoleglycerol phosphate + CO2 + H2O (R03508, EC 4.1.1.48). Catalysed by indole-3-glycerol phosphate synthase: trpC (NLA_19890).
5) Indoleglycerol phosphate <=> L-Tryptophan. L-Serine + Indoleglycerol phosphate <=> L-Tryptophan + D-Glyceraldehyde 3-phosphate + H2O (R02722, EC 4.2.1.20). Catalysed by tryptophan synthase alpha chain: trpA (NLA_15640); tryptophan synthase beta chain: trpB (NLA_15340).

Reaction sequence 17:
1) L-Glutamine <=> Carbamoyl phosphate. 2 ATP + L-Glutamine + HCO3- + H2O <=> 2 ADP + Orthophosphate + L-Glutamate + Carbamoyl phosphate (R00575, EC 6.3.5.5). Catalysed by carbamoyl-phosphate synthase large subunit: carB (NLA_17990); carbamoyl-phosphate synthase small subunit: carA (NLA_17950).
2) Carbamoyl phosphate <=> N-Carbamoyl-L-aspartate. Carbamoyl phosphate + L-Aspartate <=> Orthophosphate + N-Carbamoyl-L-aspartate (R01397, EC 2.1.3.2). Catalysed by aspartate carbamoyltransferase catalytic subunit: pyrB (NLA_0460); aspartate carbamoyltransferase regulatory subunit: pyrI (NLA_0470).
3) N-Carbamoyl-L-aspartate <=> (S)-Dihydroorotate. (S)-Dihydroorotate + H2O <=> N-Carbamoyl-L-aspartate (R01993, EC 3.5.2.3). Catalysed by dihydroorotase: pyrC (NLA_15590).
4) (S)-Dihydroorotate <=> Orotate. (S)-Dihydroorotate + Quinone <=> Orotate + Hydroquinone (R01868, EC 1.3.5.2). Catalysed by dihydroorotate dehydrogenase: pyrD (NLA_1860).
5) Orotate + 5-Phospho-alpha-D-ribose 1-diphosphate <=> Orotidine 5'-phosphate. Orotidine 5'-phosphate + Diphosphate <=> Orotate + 5-Phospho-alpha-D-ribose 1-diphosphate (R01870, EC 2.4.2.10). Catalysed by orotate phosphoribosyltransferase: pyrE (NLA_18190).
6) Orotidine 5'-phosphate <=> UMP. Orotidine 5'-phosphate <=> UMP + CO2 (R00965, EC 4.1.1.23). Catalysed by orotidine-5'-phosphate decarboxylase: pyrF (NLA_14130).

Reaction sequence 18:
1) Glycerone phosphate <=> D-Glyceraldehyde 3-phosphate. D-Glyceraldehyde 3-phosphate <=> Glycerone phosphate (R01015, EC 5.3.1.1). Catalysed by triosephosphate isomerase (TIM): tpi (NLA_18260).
2) D-Glyceraldehyde 3-phosphate <=> 3-Phospho-D-glyceroyl phosphate. D-Glyceraldehyde 3-phosphate + Orthophosphate + NAD+ <=> 3-Phospho-D-glyceroyl phosphate + NADH + H+ (R01061, EC 1.2.1.12). Catalysed by glyceraldehyde 3-phosphate dehydrogenase (phosphorylating): gapA (NLA_1650), gpdhC (NLA_20510).
3) 3-Phospho-D-glyceroyl phosphate <=> 3-Phospho-D-glycerate. ATP + 3-Phospho-D-glycerate <=> ADP + 3-Phospho-D-glyceroyl phosphate (R01512, EC 2.7.2.3). Catalysed by phosphoglycerate kinase: pgk (NLA_20620).
4) 3-Phospho-D-glycerate <=> 2-Phospho-D-glycerate. 2-Phospho-D-glycerate <=> 3-Phospho-D-glycerate (R01518, EC 5.4.2.11). Catalysed by 2,3-bisphosphoglycerate-dependent phosphoglycerate mutase: gpm (NLA_6840).
5) 2-Phospho-D-glycerate <=> Phosphoenolpyruvate. 2-Phospho-D-glycerate <=> Phosphoenolpyruvate + H2O (R00658, EC 4.2.1.11). Catalysed by enolase 1/2/3: eno (NLA_11220).
6) Phosphoenolpyruvate <=> Pyruvate. ATP + Pyruvate <=> ADP + Phosphoenolpyruvate (R00200, EC 2.7.1.40). Catalysed by pyruvate kinase: pykA (NLA_0420).

Reaction sequence 19:
1) L-Aspartate <=> 4-Phospho-L-aspartate. Reaction R00480 (lysC), as in step 1 of reaction sequence 8.
2) 4-Phospho-L-aspartate <=> L-Aspartate 4-semialdehyde. Reaction R02291 (NLA_2430), as in step 2 of reaction sequence 8.
3) L-Aspartate 4-semialdehyde <=> L-Homoserine. L-Homoserine + NAD+ <=> L-Aspartate 4-semialdehyde + NADH + H+ (R01773, EC 1.1.1.3). Catalysed by homoserine dehydrogenase: hom (NLA_10340). Alternatively: L-Homoserine + NADP+ <=> L-Aspartate 4-semialdehyde + NADPH + H+ (R01775, EC 1.1.1.3). Catalysed by homoserine dehydrogenase: hom.
4) L-Homoserine <=> O-Phospho-L-homoserine. ATP + L-Homoserine <=> ADP + O-Phospho-L-homoserine (R01771, EC 2.7.1.39). Catalysed by homoserine kinase type II: thrB (NLA_3500).
5) O-Phospho-L-homoserine <=> L-Threonine. O-Phospho-L-homoserine + H2O <=> L-Threonine + Orthophosphate (R01466, EC 4.2.3.1). Catalysed by threonine synthase: thrC (NLA_10720).

Reaction sequence 20:
1) UDP <=> dUDP. Reaction R02018 (nrdA, nrdB), as in step 7 of reaction sequence 11.
2) dUDP <=> dUTP. Reaction R02331 (ndk), as in step 8 of reaction sequence 11.
3) dUTP <=> dUMP. dUTP + H2O <=> dUMP + Diphosphate (R02100, EC 3.6.1.23). Catalysed by dUTP diphosphatase: dut (NLA_13460).
4) dUMP <=> dTMP. dUMP + 5,10-Methylenetetrahydrofolate <=> Dihydrofolate + dTMP (R02101, EC 2.1.1.45). Catalysed by thymidylate synthase: thyA (NLA_5640).
5) dTMP <=> dTDP. ATP + dTMP <=> ADP + dTDP (R02094, EC 2.7.4.9). Catalysed by dTMP kinase: tmk (NLA_15720).
6) dTDP <=> dTTP. ATP + dTDP <=> ADP + dTTP (R02093, EC 2.7.4.6). Catalysed by nucleoside-diphosphate kinase: ndk.

Reaction sequence 21:
1) L-Glutamate <=> N-Acetyl-L-glutamate. Acetyl-CoA + L-Glutamate <=> CoA + N-Acetyl-L-glutamate (R00259, EC 2.3.1.1). Catalysed by glutamate N-acetyltransferase / amino-acid N-acetyltransferase: argJ (NLA_19460); amino-acid N-acetyltransferase: argA (NLA_18210).
2) N-Acetyl-L-glutamate <=> N-Acetyl-L-glutamate 5-phosphate. ATP + N-Acetyl-L-glutamate <=> ADP + N-Acetyl-L-glutamate 5-phosphate (R02649, EC 2.7.2.8). Catalysed by acetylglutamate kinase: argB (NLA_9590).
3) N-Acetyl-L-glutamate 5-phosphate <=> N-Acetyl-L-glutamate 5-semialdehyde. N-Acetyl-L-glutamate 5-semialdehyde + Orthophosphate + NADP+ <=> N-Acetyl-L-glutamate 5-phosphate + NADPH + H+ (R03443, EC 1.2.1.38). Catalysed by N-acetyl-gamma-glutamyl-phosphate reductase: argC (NLA_17200).
4) N-Acetyl-L-glutamate 5-semialdehyde <=> N-Acetylornithine. N-Acetylornithine + 2-Oxoglutarate <=> N-Acetyl-L-glutamate 5-semialdehyde + L-Glutamate (R02283, EC 2.6.1.11). Catalysed by acetylornithine/N-succinyldiaminopimelate aminotransferase: argD.
5) N-Acetylornithine <=> L-Ornithine. N-Acetylornithine + L-Glutamate <=> L-Ornithine + N-Acetyl-L-glutamate (R02282, EC 2.3.1.35). Catalysed by glutamate N-acetyltransferase / amino-acid N-acetyltransferase: argJ.

Reaction sequence 22:
1) IMP <=> Xanthosine 5'-phosphate. IMP + NAD+ + H2O <=> Xanthosine 5'-phosphate + NADH + H+ (R01130, EC 1.1.1.205). Catalysed by IMP dehydrogenase: guaB (NLA_9990).
2) Xanthosine 5'-phosphate <=> GMP. ATP + Xanthosine 5'-phosphate + Ammonia <=> AMP + Diphosphate + GMP (R01230, EC 6.3.5.2). Catalysed by GMP synthase (glutamine-hydrolysing): guaA (NLA_18660). Alternatively: ATP + Xanthosine 5'-phosphate + L-Glutamine + H2O <=> AMP + Diphosphate + GMP + L-Glutamate (R01231, EC 6.3.5.2). Catalysed by GMP synthase (glutamine-hydrolysing): guaA.
3) GMP <=> GDP. ATP + GMP <=> ADP + GDP (R00332, EC 2.7.4.8). Catalysed by guanylate kinase: gmk (NLA_6220).
4) GDP <=> GTP. ATP + GDP <=> ADP + GTP (R00330, EC 2.7.4.6). Catalysed by nucleoside-diphosphate kinase: ndk.

Reaction sequence 23:
1) UMP <=> UDP. ATP + UMP <=> ADP + UDP (R00158, EC 2.7.4.22). Catalysed by uridylate kinase: pyrH (NLA_2210).
2) UDP <=> UTP. ATP + UDP <=> ADP + UTP (R00156, EC 2.7.4.6). Catalysed by nucleoside-diphosphate kinase: ndk.
3) UTP <=> CTP. ATP + UTP + Ammonia <=> ADP + Orthophosphate + CTP (R00571, EC 6.3.4.2). Catalysed by CTP synthase: pyrG (NLA_7300). Alternatively: ATP + UTP + L-Glutamine + H2O <=> ADP + Orthophosphate + CTP + L-Glutamate (R00573, EC 6.3.4.2). Catalysed by CTP synthase: pyrG.
4) CTP <=> CDP. ATP + CDP <=> ADP + CTP (R00570, EC 2.7.4.6). Catalysed by nucleoside-diphosphate kinase: ndk.

Reaction sequence 24:
1) Sedoheptulose 7-phosphate <=> D-glycero-beta-D-manno-Heptose 7-phosphate (R05645, EC 5.3.1.28). Catalysed by D-sedoheptulose 7-phosphate isomerase: lpcA (NLA_2330).
2) D-glycero-beta-D-manno-Heptose 7-phosphate <=> D-glycero-beta-D-manno-Heptose 1,7-bisphosphate. ATP + D-glycero-beta-D-manno-Heptose 7-phosphate <=> ADP + D-glycero-beta-D-manno-Heptose 1,7-bisphosphate (R05646, EC 2.7.1.167). Catalysed by D-glycero-beta-D-manno-heptose-7-phosphate kinase: rfaE (NLA_14110).
3) D-glycero-beta-D-manno-Heptose 1,7-bisphosphate <=> D-glycero-beta-D-manno-Heptose 1-phosphate. D-glycero-beta-D-manno-Heptose 1,7-bisphosphate + H2O <=> D-glycero-beta-D-manno-Heptose 1-phosphate + Orthophosphate (R05647, EC 3.1.3.82). Catalysed by D-glycero-D-manno-heptose 1,7-bisphosphate phosphatase: NLA_3460.
4) D-glycero-beta-D-manno-Heptose 1-phosphate <=> ADP-D-glycero-beta-D-manno-heptose. ATP + D-glycero-beta-D-manno-Heptose 1-phosphate <=> Diphosphate + ADP-D-glycero-beta-D-manno-heptose (R05644, EC 2.7.7.70). Catalysed by D-glycero-beta-D-manno-heptose 1-phosphate adenylyltransferase: NLA_2460.
5) ADP-D-glycero-beta-D-manno-heptose <=> ADP-L-glycero-beta-D-manno-heptose (R05176, EC 5.1.3.20). Catalysed by ADP-L-glycero-D-manno-heptose 6-epimerase: rfaD (NLA_14080).

Reaction sequence 25:
1) L-Aspartate <=> Iminoaspartate. L-Aspartate + Oxygen <=> Iminoaspartate + Hydrogen peroxide (R00481, EC 1.4.3.16). Catalysed by L-aspartate oxidase: nadB (NLA_4450).
2) Iminoaspartate <=> Quinolinate. Quinolinate + 2 H2O + Orthophosphate <=> Iminoaspartate + Glycerone phosphate (R04292, EC 2.5.1.72). Catalysed by quinolinate synthase: nadA (NLA_4460).
3) Quinolinate <=> Nicotinate D-ribonucleotide. Nicotinate D-ribonucleotide + Diphosphate + CO2 <=> Quinolinate + 5-Phospho-alpha-D-ribose 1-diphosphate (R03348, EC 2.4.2.19). Catalysed by nicotinate-nucleotide pyrophosphorylase (carboxylating): nadC (NLA_4480).
4) Nicotinate D-ribonucleotide <=> Deamino-NAD+. ATP + Nicotinate D-ribonucleotide <=> Diphosphate + Deamino-NAD+ (R03005, EC 2.7.7.18). Catalysed by nicotinate-nucleotide adenylyltransferase: nadD (NLA_3530).
5) Deamino-NAD+ <=> NAD+. ATP + Deamino-NAD+ + Ammonia <=> AMP + Diphosphate + NAD+ (R00189, EC 6.3.1.5). Catalysed by NAD+ synthase: nadE (NLA_12060).

Reaction sequence 26:
1) Pantothenate <=> D-4'-Phosphopantothenate. ATP + Pantothenate <=> ADP + D-4'-Phosphopantothenate (R03018, EC 2.7.1.33). Catalysed by biotin---[acetyl-CoA-carboxylase] ligase / type III pantothenate kinase: birA (NLA_2470).
2) D-4'-Phosphopantothenate <=> (R)-4'-Phosphopantothenoyl-L-cysteine. CTP + D-4'-Phosphopantothenate + L-Cysteine <=> CMP + Diphosphate + (R)-4'-Phosphopantothenoyl-L-cysteine (R04231, EC 6.3.2.5). Catalysed by phosphopantothenoylcysteine decarboxylase / phosphopantothenate---cysteine ligase: NLA_6260.
3) (R)-4'-Phosphopantothenoyl-L-cysteine <=> Pantetheine 4'-phosphate. (R)-4'-Phosphopantothenoyl-L-cysteine <=> Pantetheine 4'-phosphate + CO2 (R03269, EC 4.1.1.36). Catalysed by phosphopantothenoylcysteine decarboxylase / phosphopantothenate---cysteine ligase: NLA_6260.
4) Pantetheine 4'-phosphate <=> Dephospho-CoA. ATP + Pantetheine 4'-phosphate <=> Diphosphate + Dephospho-CoA (R03035, EC 2.7.7.3). Catalysed by pantetheine-phosphate adenylyltransferase: kdtB (NLA_3580).
5) Dephospho-CoA <=> CoA. ATP + Dephospho-CoA <=> ADP + CoA (R00130, EC 2.7.1.24). Catalysed by dephospho-CoA kinase: coaE (NLA_3880).

Reaction sequence 27:
1) IMP <=> N6-(1,2-Dicarboxyethyl)-AMP. GTP + IMP + L-Aspartate <=> GDP + Orthophosphate + N6-(1,2-Dicarboxyethyl)-AMP (R01135, EC 6.3.4.4). Catalysed by adenylosuccinate synthase: purA (NLA_14160).
2) N6-(1,2-Dicarboxyethyl)-AMP <=> AMP. N6-(1,2-Dicarboxyethyl)-AMP <=> Fumarate + AMP (R01083, EC 4.3.2.2). Catalysed by adenylosuccinate lyase: purB.
3) AMP <=> ADP. ATP + AMP <=> 2 ADP (R00127, EC 2.7.4.3). Catalysed by adenylate kinase: adk (NLA_14140).
4) ADP <=> ATP. ATP + NDP <=> ADP + Nucleoside triphosphate (R00331, EC 2.7.4.6). Catalysed by nucleoside-diphosphate kinase: ndk.

Reaction sequence 28:
1) D-Ribulose 5-phosphate <=> D-Arabinose 5-phosphate. D-Arabinose 5-phosphate <=> D-Ribulose 5-phosphate (R01530, EC 5.3.1.13). Catalysed by arabinose-5-phosphate isomerase: NLA_4130.
2) D-Arabinose 5-phosphate <=> 3-Deoxy-D-manno-octulosonate 8-phosphate. 3-Deoxy-D-manno-octulosonate 8-phosphate + Orthophosphate <=> Phosphoenolpyruvate + D-Arabinose 5-phosphate + H2O (R03254, EC 2.5.1.55). Catalysed by 2-dehydro-3-deoxyphosphooctonate aldolase (KDO 8-P synthase): kdsA (NLA_11200).
3) 3-Deoxy-D-manno-octulosonate 8-phosphate <=> 3-Deoxy-D-manno-octulosonate. 3-Deoxy-D-manno-octulosonate 8-phosphate + H2O <=> 3-Deoxy-D-manno-octulosonate + Orthophosphate (R03350, EC 3.1.3.45). Catalysed by 3-deoxy-D-manno-octulosonate 8-phosphate phosphatase (KDO 8-P phosphatase): NLA_4140.
4) 3-Deoxy-D-manno-octulosonate <=> CMP-3-deoxy-D-manno-octulosonate. CTP + 3-Deoxy-D-manno-octulosonate <=> Diphosphate + CMP-3-deoxy-D-manno-octulosonate (R03351, EC 2.7.7.38). Catalysed by 3-deoxy-manno-octulosonate cytidylyltransferase (CMP-KDO synthetase): kdsB (NLA_15660).

Reaction sequence 29:
1) Tetrahydrofolate <=> 5,10-Methylenetetrahydrofolate. 5,10-Methylenetetrahydrofolate + Glycine + H2O <=> Tetrahydrofolate + L-Serine (R00945, EC 2.1.2.1). Catalysed by glycine hydroxymethyltransferase: glyA (NLA_9410).
2) 5,10-Methylenetetrahydrofolate <=> 5,10-Methenyltetrahydrofolate. 5,10-Methylenetetrahydrofolate + NADP+ <=> 5,10-Methenyltetrahydrofolate + NADPH (R01220, EC 1.5.1.5). Catalysed by methylenetetrahydrofolate dehydrogenase (NADP+) / methenyltetrahydrofolate cyclohydrolase: folD (NLA_2450).
3) 5,10-Methenyltetrahydrofolate <=> 10-Formyltetrahydrofolate. 5,10-Methenyltetrahydrofolate + H2O <=> 10-Formyltetrahydrofolate + H+ (R01655, EC 3.5.4.9). Catalysed by methylenetetrahydrofolate dehydrogenase (NADP+) / methenyltetrahydrofolate cyclohydrolase: folD.
4) 10-Formyltetrahydrofolate <=> Tetrahydrofolate. Tetrahydrofolate + Formate + ATP <=> ADP + Orthophosphate + 10-Formyltetrahydrofolate (R00943, EC 6.3.4.3). Catalysed by formate--tetrahydrofolate ligase: fhs (NLA_17860).

Reaction sequence 30:
1) beta-D-Glucose 6-phosphate <=> D-Glucono-1,5-lactone 6-phosphate. Reaction R02736 (gdh), as in step 1 of reaction sequence 3.
2) D-Glucono-1,5-lactone 6-phosphate <=> 6-Phospho-D-gluconate. Reaction R02035 (pgl), as in step 2 of reaction sequence 3.
3) 6-Phospho-D-gluconate <=> 2-Dehydro-3-deoxy-6-phospho-D-gluconate. 6-Phospho-D-gluconate <=> 2-Dehydro-3-deoxy-6-phospho-D-gluconate + H2O (R02036, EC 4.2.1.12). Catalysed by phosphogluconate dehydratase: edd (NLA_9250).
4) 2-Dehydro-3-deoxy-6-phospho-D-gluconate <=> D-Glyceraldehyde 3-phosphate + Pyruvate (R05605, EC 4.1.2.14). Catalysed by 2-dehydro-3-deoxyphosphogluconate aldolase / (4S)-4-hydroxy-2-oxoglutarate aldolase: eda (NLA_9240).

Reaction sequence 31:
1) Glycine + Lipoylprotein <=> [Protein]-S8-aminomethyldihydrolipoyllysine + CO2 (R03425, EC 1.4.4.2). Catalysed by glycine cleavage system P protein (glycine dehydrogenase): gcvP (NLA_6060).
2) [Protein]-S8-aminomethyldihydrolipoyllysine + Tetrahydrofolate <=> Dihydrolipoylprotein + 5,10-Methylenetetrahydrofolate + Ammonia (R04125, EC 2.1.2.10). Catalysed by glycine cleavage system T protein (aminomethyltransferase): gcvT (NLA_16600).
3) Dihydrolipoylprotein <=> Lipoylprotein. Dihydrolipoylprotein + NAD+ <=> Lipoylprotein + NADH + H+ (R03815, EC 1.8.1.4). Catalysed by dihydrolipoyl dehydrogenase: lpdA, lpdA3, lpdA2.
4) From the substrate of step 2: Glycine + Tetrahydrofolate <=> Ammonia + 5,10-Methylenetetrahydrofolate. Glycine + Tetrahydrofolate + NAD+ <=> 5,10-Methylenetetrahydrofolate + Ammonia + CO2 + NADH + H+ (R01221, EC 1.4.1.27). Catalysed by glycine cleavage system P protein (glycine dehydrogenase): gcvP; dihydrolipoyl dehydrogenase: lpdA, lpdA3, lpdA2; glycine cleavage system T protein (aminomethyltransferase): gcvT; glycine cleavage system H protein: gcvH (NLA_16590).

Reaction sequence 32:
1) 3-Methyl-2-oxobutanoic acid + Acetyl-CoA <=> alpha-Isopropylmalate. alpha-Isopropylmalate + CoA <=> Acetyl-CoA + 3-Methyl-2-oxobutanoic acid + H2O (R01213, EC 2.3.3.13). Catalysed by 2-isopropylmalate synthase: leuA (NLA_9550).
2) alpha-Isopropylmalate => (2R,3S)-3-Isopropylmalate. alpha-Isopropylmalate <=> 2-Isopropylmaleate + H2O (R03968, EC 4.2.1.33). Catalysed by 3-isopropylmalate/(R)-2-methylmalate dehydratase large subunit: leuC (NLA_10810); 3-isopropylmalate/(R)-2-methylmalate dehydratase small subunit: leuD (NLA_10830). Then: (2R,3S)-3-Isopropylmalate <=> 2-Isopropylmaleate + H2O (R04001, EC 4.2.1.33). Catalysed by 3-isopropylmalate/(R)-2-methylmalate dehydratase large subunit: leuC; 3-isopropylmalate/(R)-2-methylmalate dehydratase small subunit: leuD.
3) (2R,3S)-3-Isopropylmalate <=> 4-Methyl-2-oxopentanoate. (2R,3S)-3-Isopropylmalate + NAD+ <=> (2S)-2-Isopropyl-3-oxosuccinate + NADH + H+ (R04426, EC 1.1.1.85). Catalysed by 3-isopropylmalate dehydrogenase: leuB (NLA_10860). Then: 4-Methyl-2-oxopentanoate + CO2 <=> (2S)-2-Isopropyl-3-oxosuccinate (R01652). Non-enzymatic.

Reaction sequence 33 (genes listed for only part of it):
1) Acetyl-CoA <=> Malonyl-CoA. ATP + Acetyl-CoA + HCO3- <=> ADP + Orthophosphate + Malonyl-CoA (R00742, EC 6.4.1.2). Catalysed by acetyl-CoA carboxylase, biotin carboxylase subunit: accC (NLA_18050); acetyl-CoA carboxylase carboxyl transferase subunit alpha: accA (NLA_9770); acetyl-CoA carboxylase carboxyl transferase subunit beta: accD (NLA_15630); acetyl-CoA carboxylase biotin carboxyl carrier protein: accB (NLA_18040).
2) Malonyl-CoA <=> Malonyl-[acyl-carrier protein]. Malonyl-CoA + Acyl-carrier protein <=> CoA + Malonyl-[acyl-carrier protein] (R01626, EC 2.3.1.39). Catalysed by [acyl-carrier-protein] S-malonyltransferase: fabD (NLA_18630).
3) From the substrate of step 1: Acetyl-CoA <=> Acetyl-[acyl-carrier protein]. Reaction R01624. No gene is listed for this step.
4) Acetyl-[acyl-carrier protein] + Malonyl-[acyl-carrier protein] <=> Acetoacetyl-[acp]. Reaction R04355 (fabF2, fabF), as in step 1 of reaction sequence 1.
- Alternative to steps 3-4: Acetyl-CoA + Malonyl-[acyl-carrier protein] <=> Acetoacetyl-[acp]. Acetyl-CoA + Malonyl-[acyl-carrier protein] <=> Acetoacetyl-[acp] + CoA + CO2 (R10707, EC 2.3.1.180). Catalysed by 3-oxoacyl-[acyl-carrier-protein] synthase III: fabH (NLA_18610).

Reaction sequence 34:
1) D-Glucose 1-phosphate <=> dTDP-glucose. dTTP + D-Glucose 1-phosphate <=> Diphosphate + dTDP-glucose (R02328, EC 2.7.7.24). Catalysed by glucose-1-phosphate thymidylyltransferase: rfbA (NLA_0330).
2) dTDP-glucose <=> dTDP-4-oxo-6-deoxy-D-glucose. dTDP-glucose <=> dTDP-4-oxo-6-deoxy-D-glucose + H2O (R06513, EC 4.2.1.46). Catalysed by dTDP-glucose 4,6-dehydratase: rfbB (NLA_0340).
3) dTDP-4-oxo-6-deoxy-D-glucose <=> dTDP-4-dehydro-beta-L-rhamnose (R06514, EC 5.1.3.13). Catalysed by dTDP-4-dehydrorhamnose 3,5-epimerase: rfbC (NLA_0320).
4) dTDP-4-dehydro-beta-L-rhamnose <=> dTDP-L-rhamnose. dTDP-L-rhamnose + NADP+ <=> dTDP-4-dehydro-beta-L-rhamnose + NADPH + H+ (R02777, EC 1.1.1.133). Catalysed by dTDP-4-dehydrorhamnose reductase: rfbD (NLA_14740).

Reaction sequence 35:
1) Octanoyl-[acp] <=> [Lipoyl-carrier protein E2]-N6-octanoyl-L-lysine. Octanoyl-[acp] + Lipoyl-carrier protein E2 <=> [Lipoyl-carrier protein E2]-N6-octanoyl-L-lysine + Acyl-carrier protein (R12427, EC 2.3.1.181). Catalysed by lipoyl(octanoyl) transferase: lipB (NLA_10200).
2) [Lipoyl-carrier protein E2]-N6-octanoyl-L-lysine <=> Enzyme N6-(dihydrolipoyl)lysine. [Lipoyl-carrier protein E2]-N6-octanoyl-L-lysine + [Fe-S] cluster scaffold protein carrying a [4Fe-4S]2+ cluster + 2 S-Adenosyl-L-methionine + 2 Reduced [2Fe-2S] ferredoxin + 8 H+ <=> Enzyme N6-(dihydrolipoyl)lysine + [Fe-S] cluster scaffold protein + 2 Hydrogen sulfide + 4 Fe2+ + 2 L-Methionine + 2 5'-Deoxyadenosine + 2 Oxidized [2Fe-2S] ferredoxin (R12423, EC 2.8.1.8). Catalysed by lipoyl synthase: lipA (NLA_10190).

Name of this pathway: Metabolic pathways - Neisseria lactamica
KEGG pathway nla01100
